glutathione-glutaredoxin redox reactions in an organism or community that the file does not name
Subsystem of C_symbiosum (DriesClose/Validation-PaRMMoSaHN), a genome-scale metabolic model of an organism or community that the file does not name. It holds 3 reactions.

1. Glutathione:protein-disulfide oxidoreductase (rxn06256_c0), EC 1.8.4.2
   2 GSH + Insulin ⇌ Oxidized glutathione + Insulin dithiol  (cytosol)

2. Glutathione:protein-disulfide oxidoreductase (rxn06527_c0), EC 1.8.4.2
   Oxidized glutathione + Protein dithiol ⇌ 2 GSH + Protein disulfide  (cytosol)

3. glutaredoxin reductase (rxn08670_c0), EC 1.8.4.2
   2 GSH + glutaredoxin (oxidized) ⇌ Oxidized glutathione + glutaredoxin (reduced)  (cytosol)